Galactose metabolism in Yarrowia lipolytica
Subsystem of Genome-scale model of Yarrowia lipolytica W29 (yhong075-sketch/iyali26_gem), a genome-scale metabolic model of Yarrowia lipolytica. It holds 5 reactions and 4 genes.

1. galactokinase (R318), EC 2.7.1.6
   ATP + D-galactose → 2 H+_p+1 + ADP + alpha-D-galactose 1-phosphate  (cytoplasm)
   Genes: YALI1_C18258g

2. galactose-1-phosphate uridylyltransferase (R319), EC 2.7.7.10, 2.7.7.64, 2.7.7.9
   2 H+_p+1 + UTP + alpha-D-galactose 1-phosphate → diphosphate + UDP-D-galactose  (cytoplasm)
   Genes: YALI1_F31405g

3. UDPglucose 4-epimerase (R779), EC 5.1.3.2
   UDP-D-glucose + 2 H+_p+1 ⇌ UDP-D-galactose  (cytoplasm)
   Genes: COBRAProtein655

4. UDPglucose--hexose-1-phosphate uridylyltransferase (R780), EC 2.7.7.12
   UDP-D-glucose + alpha-D-galactose 1-phosphate + 4 H+_p+1 ⇌ UDP-D-galactose + D-glucose 1-phosphate  (cytoplasm)
   Genes: YALI1_F31405g

5. UTP-glucose-1-phosphate uridylyltransferase (R793), EC 2.7.7.9
   UTP + D-glucose 1-phosphate ⇌ 2 H+_p+1 + UDP-D-glucose + diphosphate  (cytoplasm)
   Genes: YALI1_A02775g